Synthesis and degradation of ketone bodies in Halanaerobium praevalens (strain ATCC 33744 / DSM 2228 / GSL)
Subsystem of Path2Models BMID000000142383, a genome-scale metabolic model of Halanaerobium praevalens (strain ATCC 33744 / DSM 2228 / GSL). It holds 1 reaction and 2 genes.
The model assigns no subsystems; reactions are grouped by the KEGG pathway of their KEGG reaction, so a group may be only a fragment of its pathway. Arrows are two-way because the pipeline did not curate directions.

- CoA + acetoacetyl-CoA(4-) <=> 2 acetyl-CoA(4-) in the intracellular. Acetyl-CoA:acetyl-CoA C-acetyltransferase (EC 2.3.1.16, 2.3.1.9), encoded by Hprae_0115 or Hprae_1552.